Pyrimidine metabolism in Shewanella baltica
Subsystem of Shewanella_baltica_S32_bc27__testmultiplegenomes_RAST_fbamodel_SEED_model (TheMEMOLab/SalmonMicrobialGenomeAtlas_SMGA), a genome-scale metabolic model of Shewanella baltica. It holds 69 reactions and 38 genes.
The model file names no subsystems; reactions are grouped by the subsystem or pathway that their identifiers have in BiGG, VMH, KEGG or MetaCyc, so a group may be only a fragment of its pathway.

1. ATP:CMP phosphotransferase (rxn00364_c0), EC 2.7.4.14, 2.7.4.25
   ATP + CMP + H+ <-> ADP + CDP  (cytosol_0)
   Genes: Shewanella_baltica_S32_bc27__testmultiplegenomes.RAST.CDS.2373

2. CDP phosphohydrolase (rxn00366_c0), EC 3.6.1.5, 3.6.1.6
   H2O + CDP -> Phosphate + CMP + 2 H+  (cytosol_0)
   Genes: Shewanella_baltica_S32_bc27__testmultiplegenomes.RAST.CDS.47

3. 2'-Deoxycytidine diphosphate:oxidized-thioredoxin 2'-oxidoreductase (rxn06076_c0), EC 1.17.4.1
   CDP + trdrd -> H2O + dCDP + trdox  (cytosol_0)
   Genes: Shewanella_baltica_S32_bc27__testmultiplegenomes.RAST.CDS.2386 or Shewanella_baltica_S32_bc27__testmultiplegenomes.RAST.CDS.2385

4. ATP dCDP phosphotransferase (rxn01673_c0), EC 2.7.4.6
   ATP + dCDP <-> ADP + dCTP  (cytosol_0)
   Genes: Shewanella_baltica_S32_bc27__testmultiplegenomes.RAST.CDS.2481

5. dCTP:cytidine 5'-phosphotransferase (rxn01705_c0), EC 2.7.1.48
   dCTP + Cytidine <-> CMP + H+ + dCDP  (cytosol_0)
   Genes: Shewanella_baltica_S32_bc27__testmultiplegenomes.RAST.CDS.2561

6. ATP dCMP phosphotransferase (rxn01219_c0), EC 2.7.4.14, 2.7.4.25
   ATP + H+ + dCMP <-> ADP + dCDP  (cytosol_0)
   Genes: Shewanella_baltica_S32_bc27__testmultiplegenomes.RAST.CDS.2373

7. dCTP:uridine 5'-phosphotransferase (rxn01674_c0), EC 2.7.1.48
   H+ + UMP + dCDP -> Uridine + dCTP  (cytosol_0)
   Genes: Shewanella_baltica_S32_bc27__testmultiplegenomes.RAST.CDS.2561

8. dATP:uridine 5'-phosphotransferase (rxn01129_c0), EC 2.7.1.48
   dATP + Uridine <-> H+ + UMP + dADP  (cytosol_0)
   Genes: Shewanella_baltica_S32_bc27__testmultiplegenomes.RAST.CDS.2561

9. Uridine 5'-monophosphate phosphohydrolase (rxn00708_c0), EC 3.1.3.5
   H2O + UMP -> Phosphate + Uridine  (cytosol_0)
   Genes: (Shewanella_baltica_S32_bc27__testmultiplegenomes.RAST.CDS.1863 or Shewanella_baltica_S32_bc27__testmultiplegenomes.RAST.CDS.1864 or Shewanella_baltica_S32_bc27__testmultiplegenomes.RAST.CDS.3316) or (Shewanella_baltica_S32_bc27__testmultiplegenomes.RAST.CDS.1387 or Shewanella_baltica_S32_bc27__testmultiplegenomes.RAST.CDS.2283 or Shewanella_baltica_S32_bc27__testmultiplegenomes.RAST.CDS.2697) or Shewanella_baltica_S32_bc27__testmultiplegenomes.RAST.CDS.3316

10. dTTP:uridine 5'-phosphotransferase (rxn01516_c0), EC 2.7.1.48
   Uridine + TTP -> H+ + UMP + dTDP  (cytosol_0)
   Genes: Shewanella_baltica_S32_bc27__testmultiplegenomes.RAST.CDS.2561

11. dGTP:uridine 5'-phosphotransferase (rxn01370_c0), EC 2.7.1.48
   dGTP + Uridine <-> H+ + UMP + dGDP  (cytosol_0)
   Genes: Shewanella_baltica_S32_bc27__testmultiplegenomes.RAST.CDS.2561

12. ATP UMP phosphotransferase (rxn00119_c0), EC 2.7.4.14, 2.7.4.22, 2.7.4.4
   ATP + H+ + UMP <-> ADP + UDP  (cytosol_0)
   Genes: Shewanella_baltica_S32_bc27__testmultiplegenomes.RAST.CDS.1473

13. dUTP:uridine 5'-phosphotransferase (rxn01679_c0), EC 2.7.1.48
   H+ + UMP + dUDP -> Uridine + dUTP  (cytosol_0)
   Genes: Shewanella_baltica_S32_bc27__testmultiplegenomes.RAST.CDS.2561

14. UTP:uridine 5'-phosphotransferase (rxn00712_c0), EC 2.7.1.48
   UTP + Uridine -> UDP + H+ + UMP  (cytosol_0)
   Genes: Shewanella_baltica_S32_bc27__testmultiplegenomes.RAST.CDS.2561

15. ITP:uridine 5'-phosphotransferase (rxn00715_c0), EC 2.7.1.48
   H+ + IDP + UMP -> ITP + Uridine  (cytosol_0)
   Genes: Shewanella_baltica_S32_bc27__testmultiplegenomes.RAST.CDS.2561

16. ITP:cytidine 5'-phosphotransferase (rxn00707_c0), EC 2.7.1.48
   ITP + Cytidine <-> CMP + H+ + IDP  (cytosol_0)
   Genes: Shewanella_baltica_S32_bc27__testmultiplegenomes.RAST.CDS.2561

17. Uridine ribohydrolase (rxn00797_c0), EC 3.2.2.3, 3.2.2.8
   H2O + Uridine <-> Uracil + D-Ribose  (cytosol_0)
   Genes: Shewanella_baltica_S32_bc27__testmultiplegenomes.RAST.CDS.723

18. UMP diphosphate phospho alpha D ribosyltransferase (rxn00711_c0), EC 2.4.2.9
   Uracil + PRPP -> PPi + H+ + UMP  (cytosol_0)
   Genes: Shewanella_baltica_S32_bc27__testmultiplegenomes.RAST.CDS.1761

19. Uridine phosphate alpha D ribosyltransferase (rxn01366_c0), EC 2.4.2.2, 2.4.2.3
   Phosphate + Uridine <-> Uracil + Ribose 1-phosphate  (cytosol_0)
   Genes: Shewanella_baltica_S32_bc27__testmultiplegenomes.RAST.CDS.3957

20. deoxyuridine:orthophosphate 2-deoxy-D-ribosyltransferase (rxn01799_c0), EC 2.4.2.1, 2.4.2.23, 2.4.2.3
   Phosphate + Deoxyuridine <-> Uracil + deoxyribose-1-phosphate  (cytosol_0)
   Genes: Shewanella_baltica_S32_bc27__testmultiplegenomes.RAST.CDS.3412

21. thymidine phosphate deoxy alpha D ribosyltransferase (rxn01146_c0), EC 2.4.2.2, 2.4.2.4
   Phosphate + Thymidine <-> Thymine + deoxyribose-1-phosphate  (cytosol_0)
   Genes: Shewanella_baltica_S32_bc27__testmultiplegenomes.RAST.CDS.3414

22. Cytidine ribohydrolase (rxn01541_c0), EC 3.2.2.3, 3.2.2.8
   H2O + Cytidine <-> D-Ribose + Cytosine  (cytosol_0)
   Genes: Shewanella_baltica_S32_bc27__testmultiplegenomes.RAST.CDS.723

23. Cytosine aminohydrolase (rxn00717_c0), EC 3.5.4.1
   H2O + H+ + Cytosine -> NH3 + Uracil  (cytosol_0)
   Genes: Shewanella_baltica_S32_bc27__testmultiplegenomes.RAST.CDS.1303

24. Cytidine 5 monophosphate phosphoribohydrolase (rxn00362_c0), EC 3.2.2.10
   H2O + CMP <-> ribose-5-phosphate + Cytosine  (cytosol_0)
   Genes: Shewanella_baltica_S32_bc27__testmultiplegenomes.RAST.CDS.3195

25. dUTP:cytidine 5'-phosphotransferase (rxn01706_c0), EC 2.7.1.48
   dUTP + Cytidine <-> CMP + H+ + dUDP  (cytosol_0)
   Genes: Shewanella_baltica_S32_bc27__testmultiplegenomes.RAST.CDS.2561

26. ATP dUDP phosphotransferase (rxn01678_c0), EC 2.7.4.6
   ATP + dUDP <-> ADP + dUTP  (cytosol_0)
   Genes: Shewanella_baltica_S32_bc27__testmultiplegenomes.RAST.CDS.2481

27. dUTP nucleotidohydrolase (rxn01519_c0), EC 3.6.1.19, 3.6.1.23
   H2O + dUTP -> PPi + 2 H+ + dUMP  (cytosol_0)
   Genes: Shewanella_baltica_S32_bc27__testmultiplegenomes.RAST.CDS.399

28. ATP dUMP phosphotransferase (rxn01517_c0), EC 2.7.4.4, 2.7.4.9
   ATP + H+ + dUMP <-> ADP + dUDP  (cytosol_0)
   Genes: Shewanella_baltica_S32_bc27__testmultiplegenomes.RAST.CDS.2557

29. 2 Deoxyuridine 5 monophosphate phosphohydrolase (rxn01521_c0), EC 3.1.3.5
   H2O + dUMP -> Phosphate + Deoxyuridine  (cytosol_0)
   Genes: Shewanella_baltica_S32_bc27__testmultiplegenomes.RAST.CDS.3316 or Shewanella_baltica_S32_bc27__testmultiplegenomes.RAST.CDS.3316 or (Shewanella_baltica_S32_bc27__testmultiplegenomes.RAST.CDS.2697 or Shewanella_baltica_S32_bc27__testmultiplegenomes.RAST.CDS.1387 or Shewanella_baltica_S32_bc27__testmultiplegenomes.RAST.CDS.2283) or (Shewanella_baltica_S32_bc27__testmultiplegenomes.RAST.CDS.3316 or Shewanella_baltica_S32_bc27__testmultiplegenomes.RAST.CDS.1864 or Shewanella_baltica_S32_bc27__testmultiplegenomes.RAST.CDS.1863)

30. ATP:deoxyuridine 5'-phosphotransferase (rxn01518_c0), EC 2.7.1.21
   ATP + Deoxyuridine -> ADP + H+ + dUMP  (cytosol_0)
   Genes: Shewanella_baltica_S32_bc27__testmultiplegenomes.RAST.CDS.3024

31. 5,10-Methylenetetrahydrofolate:dUMP C-methyltransferase (rxn01520_c0), EC 2.1.1.45
   5-10-Methylenetetrahydrofolate + dUMP -> dTMP + Dihydrofolate  (cytosol_0)
   Genes: Shewanella_baltica_S32_bc27__testmultiplegenomes.RAST.CDS.1228

32. Thymidylate 5'-phosphohydrolase (rxn01145_c0), EC 3.1.3.35, 3.1.3.5
   H2O + dTMP -> Phosphate + Thymidine  (cytosol_0)
   Genes: (Shewanella_baltica_S32_bc27__testmultiplegenomes.RAST.CDS.3316 or Shewanella_baltica_S32_bc27__testmultiplegenomes.RAST.CDS.1864 or Shewanella_baltica_S32_bc27__testmultiplegenomes.RAST.CDS.1863) or (Shewanella_baltica_S32_bc27__testmultiplegenomes.RAST.CDS.1387 or Shewanella_baltica_S32_bc27__testmultiplegenomes.RAST.CDS.2283 or Shewanella_baltica_S32_bc27__testmultiplegenomes.RAST.CDS.2697) or Shewanella_baltica_S32_bc27__testmultiplegenomes.RAST.CDS.3316

33. ATP:thymidine 5'-phosphotransferase (rxn01143_c0), EC 2.7.1.21
   ATP + Thymidine -> ADP + H+ + dTMP  (cytosol_0)
   Genes: Shewanella_baltica_S32_bc27__testmultiplegenomes.RAST.CDS.3024

34. ATP:dTMP phosphotransferase (rxn01513_c0), EC 2.7.4.12, 2.7.4.13, 2.7.4.9
   ATP + H+ + dTMP <-> ADP + dTDP  (cytosol_0)
   Genes: Shewanella_baltica_S32_bc27__testmultiplegenomes.RAST.CDS.2557

35. dCTP aminohydrolase (rxn01672_c0), EC 3.5.4.13
   H2O + H+ + dCTP -> NH3 + dUTP  (cytosol_0)
   Genes: Shewanella_baltica_S32_bc27__testmultiplegenomes.RAST.CDS.2560

36. ATP 2 deoxy 5 hydroxymethylcytidine 5 diphosphate phosphotransferase (rxn00107_c0), EC 2.7.4.6
   ATP + 2'-Deoxy-5-hydroxymethylcytidine-5'-diphosphate -> ADP + 2'-Deoxy-5-hydroxymethylcytidine-5'-triphosphate  (cytosol_0)
   Genes: Shewanella_baltica_S32_bc27__testmultiplegenomes.RAST.CDS.2481

37. 2'-Deoxycytidine 5'-monophosphate phosphohydrolase (rxn01218_c0), EC 3.1.3.-, 3.1.3.5
   H2O + dCMP -> Phosphate + Deoxycytidine  (cytosol_0)
   Genes: Shewanella_baltica_S32_bc27__testmultiplegenomes.RAST.CDS.3316 or (Shewanella_baltica_S32_bc27__testmultiplegenomes.RAST.CDS.1387 or Shewanella_baltica_S32_bc27__testmultiplegenomes.RAST.CDS.2283 or Shewanella_baltica_S32_bc27__testmultiplegenomes.RAST.CDS.2697) or (Shewanella_baltica_S32_bc27__testmultiplegenomes.RAST.CDS.3316 or Shewanella_baltica_S32_bc27__testmultiplegenomes.RAST.CDS.1863 or Shewanella_baltica_S32_bc27__testmultiplegenomes.RAST.CDS.1864)

38. Deoxycytidine aminohydrolase (rxn01800_c0), EC 3.5.4.14, 3.5.4.5
   H2O + H+ + Deoxycytidine -> NH3 + Deoxyuridine  (cytosol_0)
   Genes: Shewanella_baltica_S32_bc27__testmultiplegenomes.RAST.CDS.1720

39. UDP glucose glucophosphohydrolase (rxn00212_c0), EC 3.6.1.45, 3.6.1.8, 3.6.1.9
   H2O + UDP-glucose -> 2 H+ + Glucose-1-phosphate + UMP  (cytosol_0)
   Genes: Shewanella_baltica_S32_bc27__testmultiplegenomes.RAST.CDS.2697

40. Orotidine 5 phosphate diphosphate phospho alpha D ribosyl transferase (rxn01362_c0), EC 2.4.2.10
   PRPP + Orotate -> PPi + H+ + Orotidylic acid  (cytosol_0)
   Genes: Shewanella_baltica_S32_bc27__testmultiplegenomes.RAST.CDS.395

41. orotidine 5 phosphate carboxy lyase UMP forming (rxn00710_c0), EC 4.1.1.23
   H+ + Orotidylic acid -> CO2 + UMP  (cytosol_0)
   Genes: Shewanella_baltica_S32_bc27__testmultiplegenomes.RAST.CDS.2368

42. (S)-Dihydroorotate amidohydrolase (rxn01465_c0), EC 3.5.2.3
   H2O + S-Dihydroorotate <-> H+ + N-Carbamoyl-L-aspartate  (cytosol_0)
   Genes: Shewanella_baltica_S32_bc27__testmultiplegenomes.RAST.CDS.989

43. 2',3'-Cyclic CMP 3'-nucleotidohydrolase (rxn02762_c0), EC 3.1.4.16
   H2O + 2',3'-Cyclic CMP -> H+ + 3'-CMP  (cytosol_0)
   Genes: Shewanella_baltica_S32_bc27__testmultiplegenomes.RAST.CDS.2765

44. Cytidine-5'-monophosphate phosphohydrolase (rxn00363_c0), EC 3.1.3.5, 3.1.3.91
   H2O + CMP -> Phosphate + Cytidine  (cytosol_0)
   Genes: (Shewanella_baltica_S32_bc27__testmultiplegenomes.RAST.CDS.3316 or Shewanella_baltica_S32_bc27__testmultiplegenomes.RAST.CDS.1864 or Shewanella_baltica_S32_bc27__testmultiplegenomes.RAST.CDS.1863) or (Shewanella_baltica_S32_bc27__testmultiplegenomes.RAST.CDS.2697 or Shewanella_baltica_S32_bc27__testmultiplegenomes.RAST.CDS.1387 or Shewanella_baltica_S32_bc27__testmultiplegenomes.RAST.CDS.2283) or Shewanella_baltica_S32_bc27__testmultiplegenomes.RAST.CDS.3316

45. GTP:cytidine 5'-phosphotransferase (rxn00369_c0), EC 2.7.1.-, 2.7.1.48
   GTP + Cytidine -> GDP + CMP + H+  (cytosol_0)
   Genes: Shewanella_baltica_S32_bc27__testmultiplegenomes.RAST.CDS.2561

46. dTTP:cytidine 5'-phosphotransferase (rxn01515_c0), EC 2.7.1.48
   TTP + Cytidine -> CMP + H+ + dTDP  (cytosol_0)
   Genes: Shewanella_baltica_S32_bc27__testmultiplegenomes.RAST.CDS.2561

47. ATP:cytidine 5'-phosphotransferase (rxn00365_c0), EC 2.7.1.-, 2.7.1.213, 2.7.1.48
   ATP + Cytidine -> ADP + CMP + H+  (cytosol_0)
   Genes: Shewanella_baltica_S32_bc27__testmultiplegenomes.RAST.CDS.2561

48. UTP:cytidine 5'-phosphotransferase (rxn00368_c0), EC 2.7.1.48
   UTP + Cytidine -> UDP + CMP + H+  (cytosol_0)
   Genes: Shewanella_baltica_S32_bc27__testmultiplegenomes.RAST.CDS.2561

49. dATP:cytidine 5'-phosphotransferase (rxn01128_c0), EC 2.7.1.48
   dATP + Cytidine -> CMP + H+ + dADP  (cytosol_0)
   Genes: Shewanella_baltica_S32_bc27__testmultiplegenomes.RAST.CDS.2561

50. dGTP:cytidine 5'-phosphotransferase (rxn01510_c0), EC 2.7.1.48
   dGTP + Cytidine -> CMP + H+ + dGDP  (cytosol_0)
   Genes: Shewanella_baltica_S32_bc27__testmultiplegenomes.RAST.CDS.2561

51. Cytidine aminohydrolase (rxn01368_c0), EC 3.5.4.5
   H2O + H+ + Cytidine -> NH3 + Uridine  (cytosol_0)
   Genes: Shewanella_baltica_S32_bc27__testmultiplegenomes.RAST.CDS.1720

52. 2',3'-Cyclic UMP 3'-nucleotidohydrolase (rxn02522_c0), EC 3.1.4.16
   H2O + 2',3'-Cyclic UMP -> H+ + 3'-UMP  (cytosol_0)
   Genes: Shewanella_baltica_S32_bc27__testmultiplegenomes.RAST.CDS.2765

53. 5-Methylcytosine aminohydrolase (rxn01025_c0), EC 3.5.4.1
   H2O + H+ + 5-Methylcytosine -> NH3 + Thymine  (cytosol_0)
   Genes: Shewanella_baltica_S32_bc27__testmultiplegenomes.RAST.CDS.1303

54. P1 P4 bis5 uridyl tetraphosphate uridylohydrolase (rxn00714_c0), EC 3.6.1.17
   H2O + UppppU -> UTP + H+ + UMP  (cytosol_0)
   Genes: Shewanella_baltica_S32_bc27__testmultiplegenomes.RAST.CDS.1823

55. Uridine triphosphate pyrophosphohydrolase (rxn00463_c0), EC 3.6.1.19, 3.6.1.8
   H2O + UTP -> PPi + 2 H+ + UMP  (cytosol_0)
   Genes: Shewanella_baltica_S32_bc27__testmultiplegenomes.RAST.CDS.3323

56. UTP L glutamine amido ligase ADP forming (rxn00412_c0), EC 6.3.4.2
   H2O + ATP + L-Glutamine + UTP -> ADP + Phosphate + L-Glutamate + CTP + 2 H+  (cytosol_0)
   Genes: Shewanella_baltica_S32_bc27__testmultiplegenomes.RAST.CDS.3322

57. 2 Deoxyuridine 5 triphosphate oxydized thioredoxin 2 oxidoreductase (rxn05235_c0), EC 1.17.4.2
   CTP + trdrd -> H2O + dCTP + trdox  (cytosol_0)
   Genes: Shewanella_baltica_S32_bc27__testmultiplegenomes.RAST.CDS.1691

58. CTP aminohydrolase (rxn00407_c0), EC 3.5.4.13
   H2O + CTP + H+ -> NH3 + UTP  (cytosol_0)
   Genes: Shewanella_baltica_S32_bc27__testmultiplegenomes.RAST.CDS.2560

59. 2 Deoxyuridine 5 triphosphate oxydized thioredoxin 2 oxidoreductase (rxn05236_c0), EC 1.17.4.2
   UTP + trdrd -> H2O + dUTP + trdox  (cytosol_0)
   Genes: Shewanella_baltica_S32_bc27__testmultiplegenomes.RAST.CDS.1691

60. UTP:ammonia ligase(ADP-forming) (rxn00410_c0), EC 6.3.4.2
   ATP + NH3 + UTP -> ADP + Phosphate + CTP + 2 H+  (cytosol_0)
   Genes: Shewanella_baltica_S32_bc27__testmultiplegenomes.RAST.CDS.3322

61. ATP CDP phosphotransferase (rxn00409_c0), EC 2.7.4.6
   ADP + CTP -> ATP + CDP  (cytosol_0)
   Genes: Shewanella_baltica_S32_bc27__testmultiplegenomes.RAST.CDS.2481

62. CTP diphosphohydrolase diphosphate forming (rxn00367_c0), EC 3.6.1.-, 3.6.1.65, 3.6.1.8
   H2O + CTP -> PPi + CMP + 2 H+  (cytosol_0)
   Genes: Shewanella_baltica_S32_bc27__testmultiplegenomes.RAST.CDS.3323

63. ATP UDP phosphotransferase (rxn00117_c0), EC 2.7.4.6
   ADP + UTP -> ATP + UDP  (cytosol_0)
   Genes: Shewanella_baltica_S32_bc27__testmultiplegenomes.RAST.CDS.2481

64. UDP phosphohydrolase (rxn00116_c0), EC 3.6.1.5, 3.6.1.6
   H2O + UDP -> Phosphate + 2 H+ + UMP  (cytosol_0)
   Genes: Shewanella_baltica_S32_bc27__testmultiplegenomes.RAST.CDS.47

65. hydrogen carbonate L glutamine amido ligase ADP forming carbamate phosphorylating (rxn00414_c0), EC 6.3.5.5
   H2O + 2 ATP + L-Glutamine + H2CO3 -> 2 ADP + Phosphate + L-Glutamate + 2 H+ + Carbamoylphosphate  (cytosol_0)
   Genes: Shewanella_baltica_S32_bc27__testmultiplegenomes.RAST.CDS.3495 and Shewanella_baltica_S32_bc27__testmultiplegenomes.RAST.CDS.3496

66. Carbamoyl-phosphate:L-aspartate carbamoyltransferase (rxn01018_c0), EC 2.1.3.2
   L-Aspartate + Carbamoylphosphate -> Phosphate + H+ + N-Carbamoyl-L-aspartate  (cytosol_0)
   Genes: Shewanella_baltica_S32_bc27__testmultiplegenomes.RAST.CDS.1200

67. ATP dTDP phosphotransferase (rxn01512_c0), EC 2.7.4.6
   ADP + TTP -> ATP + dTDP  (cytosol_0)
   Genes: Shewanella_baltica_S32_bc27__testmultiplegenomes.RAST.CDS.2481

68. 2 Deoxyuridine 5 diphosphate oxidized thioredoxin 2 oxidoreductase (rxn06075_c0), EC 1.17.4.1
   UDP + trdrd -> H2O + dUDP + trdox  (cytosol_0)
   Genes: Shewanella_baltica_S32_bc27__testmultiplegenomes.RAST.CDS.2386 or Shewanella_baltica_S32_bc27__testmultiplegenomes.RAST.CDS.2385

69. NADPH oxidized thioredoxin oxidoreductase (rxn05289_c0), EC 1.6.4.5, 1.8.1.9
   NADP + trdrd -> NADPH + H+ + trdox  (cytosol_0)
   Genes: Shewanella_baltica_S32_bc27__testmultiplegenomes.RAST.CDS.2268